GCF_020709335.1 (pascalaldo/bigg_models_data): Membrane Lipid Metabolism
Organism: an organism or community that the file does not name
5 reactions and 11 genes.
The model file names no subsystems; reactions are grouped by the subsystem or pathway that their identifiers have in BiGG, VMH, KEGG or MetaCyc, so a group may be only a fragment of its pathway.

reaction | equation | compartment | EC | gene rule | PMID
ACACT1r: Acetyl-CoA C-acetyltransferase | 2 Acetyl-CoA <-> Acetoacetyl-CoA + Coenzyme A | cytosol | 2.3.1.9 | CLOINNGCF_020709335_21445 or CLOINNGCF_020709335_21450 | -
ACCOAC: Acetyl-CoA carboxylase | Acetyl-CoA + ATP + Bicarbonate -> ADP + H+ + Malonyl CoA + Phosphate | cytosol | 6.4.1.2 | CLOINNGCF_020709335_13555 or CLOINNGCF_020709335_13560 or (CLOINNGCF_020709335_13555 and CLOINNGCF_020709335_13570) or (CLOINNGCF_020709335_13560 and CLOINNGCF_020709335_13570) or (CLOINNGCF_020709335_13565 and CLOINNGCF_020709335_13570) or (CLOINNGCF_020709335_13555 and CLOINNGCF_020709335_13560 and CLOINNGCF_020709335_13565) or (CLOINNGCF_020709335_13555 and CLOINNGCF_020709335_13560 and CLOINNGCF_020709335_13565 and CLOINNGCF_020709335_13570) or (CLOINNGCF_020709335_13555 and CLOINNGCF_020709335_13560 and CLOINNGCF_020709335_13565 and CLOINNGCF_020709335_13875) or (CLOINNGCF_020709335_13560 and CLOINNGCF_020709335_13565 and CLOINNGCF_020709335_13570 and CLOINNGCF_020709335_13875) | -
HACD1i: 3-hydroxyacyl-CoA dehydrogenase (acetoacetyl-CoA) | (S)-3-Hydroxybutanoyl-CoA + Nicotinamide adenine dinucleotide -> Acetoacetyl-CoA + H+ + Nicotinamide adenine dinucleotide - reduced | cytosol | 1.1.1.35 | CLOINNGCF_020709335_21470 | -
ACOAD1f: Acyl-CoA dehydrogenase (butanoyl-CoA) | Butanoyl-CoA + Flavin adenine dinucleotide oxidized -> Crotonoyl-CoA + Flavin adenine dinucleotide reduced | cytosol | 1.3.3.6, 1.3.8.1, 1.3.8.7, 1.3.99.-, 1.3.99.3 | - | -
ACOAD1fr: Acyl-CoA dehydrogenase (butanoyl-CoA) | Crotonoyl-CoA + Flavin adenine dinucleotide reduced -> Butanoyl-CoA + Flavin adenine dinucleotide oxidized | cytosol | - | CLOINNGCF_020709335_21455 or CLOINNGCF_020709335_21460 or CLOINNGCF_020709335_21465 | -

Genes: CLOINNGCF_020709335_21445, CLOINNGCF_020709335_21450, CLOINNGCF_020709335_13555, CLOINNGCF_020709335_13560, CLOINNGCF_020709335_13570, CLOINNGCF_020709335_13565, CLOINNGCF_020709335_13875, CLOINNGCF_020709335_21455, CLOINNGCF_020709335_21460, CLOINNGCF_020709335_21465, CLOINNGCF_020709335_21470